PS_utrecht_gapfilled_RCH2-oxoglutarate (NJPBioInfoProjects/bf768_final_project_psimiae_database): Carbon fixation in photosynthetic organisms
Organism: an organism or community that the file does not name
4 reactions.
The model file names no subsystems; reactions are grouped by the subsystem or pathway that their identifiers have in BiGG, VMH, KEGG or MetaCyc, so a group may be only a fragment of its pathway.

1. 3-phospho-D-glycerate carboxy-lyase (dimerizing; D-ribulose-1,5-bisphosphate-forming), EC 4.1.1.39
   2 3-Phosphoglycerate + 2 H+ -> CO2 + H2O + D-Ribulose 1,5-bisphosphate  (cytosol)

2. Sedoheptulose 1,7-bisphosphate D-glyceraldehyde-3-phosphate-lyase, EC 4.1.2.13, 4.1.2.-
   Sedoheptulose 1,7-bisphosphate -> D-Erythrose4-phosphate + Glycerone-phosphate  (cytosol)

3. D-Fructose 6-phosphate:D-glyceraldehyde-3-phosphate glycolaldehyde transferase, EC 2.2.1.1
   D-Erythrose4-phosphate + D-Xylulose5-phosphate -> D-fructose-6-phosphate + Glyceraldehyde3-phosphate  (cytosol)

4. D-fructose-6-phosphate D-erythrose-4-phosphate-lyase (adding phosphate; acetyl-phosphate-forming), EC 4.1.2.22
   Phosphate + D-fructose-6-phosphate -> H2O + D-Erythrose4-phosphate + Acetylphosphate  (cytosol)